One subsystem of Path2Models BMID000000140946, a genome-scale metabolic model of Spirochaeta smaragdinae (strain DSM 11293 / JCM 15392 / SEBR 4228): 5 reactions and 11 genes.
The model assigns no subsystems; reactions are grouped by the KEGG pathway of their KEGG reaction, so a group may be only a fragment of its pathway. Arrows are two-way because the pipeline did not curate directions.

- H2O + (2E)-Octadecenoyl-[acp] <-> 3-Hydroxyoctadecanoyl-[acp] in the intracellular. R07764 (EC 4.2.1.134), encoded by Spirs_2301. KEGG R07764.
- H(+) + 3-Oxostearoyl-[acp] + NADPH <-> 3-Hydroxyoctadecanoyl-[acp] + NADP(+) in the intracellular. R07763 (EC 1.1.1.100), encoded by Spirs_2299 or Spirs_2680 or Spirs_3584 or Spirs_3850 or Spirs_3948. KEGG R07763.
- H(+) + 3-oxooctadecanoyl-CoA(4-) + NADPH <-> 3-hydroxyoctadecanoyl-CoA(4-) + NADP(+) in the intracellular. R07759 (EC 1.1.1.-, 1.1.1.211, 1.1.1.330), encoded by Spirs_2299 or Spirs_2680 or Spirs_3584 or Spirs_3850 or Spirs_3948. KEGG R07759.
- CO(2) + 3-Oxostearoyl-[acp] + holo-[acyl-carrier protein] <-> carboxyacetyl-[acyl-carrier protein] + palmitoyl-[acyl-carrier protein] in the intracellular. R07762 (EC 2.3.1.179, 2.3.1.199, 2.3.1.41), encoded by Spirs_2300. KEGG R07762.
- H2O + palmitoyl-CoA <-> H(+) + palmitate + CoA in the intracellular. Palmitoyl-CoA hydrolase (EC 3.1.2.2, 3.1.2.22), encoded by Spirs_1501 or Spirs_2245 or Spirs_2267 or Spirs_2320. KEGG R01274.

Genes: Spirs_2301, Spirs_2300, Spirs_2299, Spirs_2680, Spirs_3584, Spirs_3850, Spirs_3948, Spirs_1501, Spirs_2245, Spirs_2267, Spirs_2320

Subsystem: Biosynthesis of unsaturated fatty acids